Pathway: Metabolic pathways - Paenibacillus pabuli (part 2 of 8)
KEGG pathway ppab01100
Organism: Paenibacillus pabuli (Prokaryotes > Bacteria > Bacilli > Paenibacillus)
The steps and any description are KEGG's general ones. This genome's genes are matched to them by orthology.

Histidine biosynthesis, PRPP => histidine (module M00026, complete in this genome)
6) D-erythro-1-(Imidazol-4-yl)glycerol 3-phosphate <=> 3-(Imidazol-4-yl)-2-oxopropyl phosphate. D-erythro-1-(Imidazol-4-yl)glycerol 3-phosphate <=> 3-(Imidazol-4-yl)-2-oxopropyl phosphate + H2O (R03457, EC 4.2.1.19). Catalysed by imidazoleglycerol-phosphate dehydratase: hisB (KET34_00765).
7) 3-(Imidazol-4-yl)-2-oxopropyl phosphate <=> L-Histidinol phosphate. L-Histidinol phosphate + 2-Oxoglutarate <=> 3-(Imidazol-4-yl)-2-oxopropyl phosphate + L-Glutamate (R03243, EC 2.6.1.9). Catalysed by histidinol-phosphate aminotransferase: KET34_04700, KET34_22100.
8) L-Histidinol phosphate <=> L-Histidinol. L-Histidinol phosphate + H2O <=> L-Histidinol + Orthophosphate (R03013, EC 3.1.3.15). Catalysed by histidinol-phosphatase (PHP family): hisJ (KET34_00790), KET34_28465.
9) L-Histidinol <=> L-Histidinal. L-Histidinol + NAD+ <=> L-Histidinal + NADH + H+ (R03012, EC 1.1.1.23). Catalysed by histidinol dehydrogenase: hisD (KET34_00760).
10) L-Histidinal <=> L-Histidine. L-Histidinal + H2O + NAD+ <=> L-Histidine + NADH + H+ (R01163, EC 1.1.1.23). Catalysed by histidinol dehydrogenase: hisD.

Glycolysis (Embden-Meyerhof pathway), glucose => pyruvate (module M00001, complete in this genome)
1) alpha-D-Glucose <=> alpha-D-Glucose 6-phosphate. ATP + alpha-D-Glucose <=> ADP + alpha-D-Glucose 6-phosphate (R01786, EC 2.7.1.2). Catalysed by glucokinase: KET34_00860, KET34_18930, KET34_25070.
2) alpha-D-Glucose 6-phosphate <=> D-Fructose 6-phosphate. Reaction R13199 (KET34_07695), as in step 9 of module M00004.
3) D-Fructose 6-phosphate <=> D-Fructose 1,6-bisphosphate. ATP + D-Fructose 6-phosphate <=> ADP + D-Fructose 1,6-bisphosphate (R00756, EC 2.7.1.11). Catalysed by 6-phosphofructokinase 1: pfkA (KET34_11525).
4) D-Fructose 1,6-bisphosphate <=> Glycerone phosphate + D-Glyceraldehyde 3-phosphate (R01068, EC 4.1.2.13). Catalysed by fructose-bisphosphate aldolase, class II: fba (KET34_00600), KET34_02430, KET34_32690.
5) Glycerone phosphate <=> D-Glyceraldehyde 3-phosphate. D-Glyceraldehyde 3-phosphate <=> Glycerone phosphate (R01015, EC 5.3.1.1). Catalysed by triosephosphate isomerase (TIM): tpiA (KET34_00920).
6) D-Glyceraldehyde 3-phosphate <=> 3-Phospho-D-glyceroyl phosphate. D-Glyceraldehyde 3-phosphate + Orthophosphate + NAD+ <=> 3-Phospho-D-glyceroyl phosphate + NADH + H+ (R01061, EC 1.2.1.12). Catalysed by glyceraldehyde 3-phosphate dehydrogenase (phosphorylating): gap (KET34_00910), gap (KET34_26520), gap (KET34_26555).
7) 3-Phospho-D-glyceroyl phosphate <=> 3-Phospho-D-glycerate. ATP + 3-Phospho-D-glycerate <=> ADP + 3-Phospho-D-glyceroyl phosphate (R01512, EC 2.7.2.3). Catalysed by phosphoglycerate kinase: KET34_00915.
8) 3-Phospho-D-glycerate <=> 2-Phospho-D-glycerate. 2-Phospho-D-glycerate <=> 3-Phospho-D-glycerate (R01518, EC 5.4.2.11, 5.4.2.12). Catalysed by 2,3-bisphosphoglycerate-dependent phosphoglycerate mutase: KET34_09270, KET34_13385, KET34_14080, gpmA (KET34_29960); 2,3-bisphosphoglycerate-independent phosphoglycerate mutase: gpmI (KET34_00925); 2,3-bisphosphoglycerate-dependent phosphoglycerate mutase: KET34_02375, KET34_05665, KET34_17605, KET34_18545.
9) 2-Phospho-D-glycerate <=> Phosphoenolpyruvate. 2-Phospho-D-glycerate <=> Phosphoenolpyruvate + H2O (R00658, EC 4.2.1.11). Catalysed by enolase 1/2/3: eno (KET34_00930).
10) Phosphoenolpyruvate <=> Pyruvate. ATP + Pyruvate <=> ADP + Phosphoenolpyruvate (R00200, EC 2.7.1.40). Catalysed by pyruvate kinase: pyk (KET34_01560), pyk (KET34_10485).

Methionine biosynthesis, aspartate => homoserine => methionine (module M00017, complete in this genome)
1) L-Aspartate <=> 4-Phospho-L-aspartate. ATP + L-Aspartate <=> ADP + 4-Phospho-L-aspartate (R00480, EC 2.7.2.4). Catalysed by aspartate kinase: dapG (KET34_12905), KET34_22955.
2) 4-Phospho-L-aspartate <=> L-Aspartate 4-semialdehyde. L-Aspartate 4-semialdehyde + Orthophosphate + NADP+ <=> 4-Phospho-L-aspartate + NADPH + H+ (R02291, EC 1.2.1.11). Catalysed by aspartate-semialdehyde dehydrogenase: asd (KET34_15050).
3) L-Aspartate 4-semialdehyde <=> L-Homoserine. L-Homoserine + NAD+ <=> L-Aspartate 4-semialdehyde + NADH + H+ (R01773, EC 1.1.1.3). Catalysed by homoserine dehydrogenase: KET34_27645. Alternatively: L-Homoserine + NADP+ <=> L-Aspartate 4-semialdehyde + NADPH + H+ (R01775, EC 1.1.1.3). Catalysed by homoserine dehydrogenase: KET34_27645.
4) L-Homoserine <=> O-Succinyl-L-homoserine. Succinyl-CoA + L-Homoserine <=> CoA + O-Succinyl-L-homoserine (R01777, EC 2.3.1.46). Catalysed by homoserine O-acetyltransferase/O-succinyltransferase: KET34_26425; homoserine O-succinyltransferase/O-acetyltransferase: metA (KET34_09670).
5) O-Succinyl-L-homoserine <=> L-Cystathionine. O-Succinyl-L-homoserine + L-Cysteine <=> L-Cystathionine + Succinate (R03260, EC 2.5.1.48). Catalysed by cystathionine gamma-synthase: KET34_09675.
6) From the product of step 3: L-Homoserine <=> O-Phospho-L-homoserine. ATP + L-Homoserine <=> ADP + O-Phospho-L-homoserine (R01771, EC 2.7.1.39). Catalysed by homoserine kinase: KET34_27635; homoserine kinase type II: KET34_12235.
7) O-Phospho-L-homoserine <=> L-Cystathionine. Reaction R13363. No gene is listed for this step.
8) L-Cystathionine <=> L-Homocysteine. L-Cystathionine + H2O <=> L-Homocysteine + Ammonia + Pyruvate (R01286, EC 4.4.1.13). Catalysed by cysteine-S-conjugate beta-lyase: KET34_09680; cysteine-S-conjugate beta-lyase: KET34_06175, KET34_23885.
9) L-Homocysteine <=> L-Methionine. 5-Methyltetrahydrofolate + L-Homocysteine <=> Tetrahydrofolate + L-Methionine (R00946, EC 2.1.1.13). Catalysed by 5-methyltetrahydrofolate--homocysteine methyltransferase: metH (KET34_21080); methionine synthase / methylenetetrahydrofolate reductase (NADH): KET34_23515. Alternatively: 5-Methyltetrahydropteroyltri-L-glutamate + L-Homocysteine <=> Tetrahydropteroyltri-L-glutamate + L-Methionine (R04405, EC 2.1.1.14). Catalysed by 5-methyltetrahydropteroyltriglutamate--homocysteine methyltransferase: metE (KET34_16105), metE (KET34_31995).

Riboflavin biosynthesis, plants and bacteria, GTP => riboflavin/FMN/FAD (module M00125, complete in this genome)
1) GTP <=> 2,5-Diamino-6-(5-phospho-D-ribosylamino)pyrimidin-4(3H)-one. GTP + 4 H2O <=> Formate + 2,5-Diamino-6-(5-phospho-D-ribosylamino)pyrimidin-4(3H)-one + 2 Orthophosphate (R00425, EC 3.5.4.25). Catalysed by GTP cyclohydrolase II: KET34_32395; 3,4-dihydroxy 2-butanone 4-phosphate synthase / GTP cyclohydrolase II: KET34_22620.
2) 2,5-Diamino-6-(5-phospho-D-ribosylamino)pyrimidin-4(3H)-one <=> 5-Amino-6-(5'-phosphoribosylamino)uracil. 2,5-Diamino-6-(5-phospho-D-ribosylamino)pyrimidin-4(3H)-one + H2O <=> 5-Amino-6-(5'-phosphoribosylamino)uracil + Ammonia (R03459, EC 3.5.4.26). Catalysed by diaminohydroxyphosphoribosylaminopyrimidine deaminase / 5-amino-6-(5-phosphoribosylamino)uracil reductase: ribD (KET34_22630).
3) 5-Amino-6-(5'-phosphoribosylamino)uracil <=> 5-Amino-6-(5'-phospho-D-ribitylamino)uracil. 5-Amino-6-(5'-phospho-D-ribitylamino)uracil + NADP+ <=> 5-Amino-6-(5'-phosphoribosylamino)uracil + NADPH + H+ (R03458, EC 1.1.1.193). Catalysed by diaminohydroxyphosphoribosylaminopyrimidine deaminase / 5-amino-6-(5-phosphoribosylamino)uracil reductase: ribD.
4) 5-Amino-6-(5'-phospho-D-ribitylamino)uracil <=> 5-Amino-6-(1-D-ribitylamino)uracil. 5-Amino-6-(5'-phospho-D-ribitylamino)uracil + H2O <=> 5-Amino-6-(1-D-ribitylamino)uracil + Orthophosphate (R07280, EC 3.1.3.104). Catalysed by 5-amino-6-(5-phospho-D-ribitylamino)uracil phosphatase: KET34_28785.
5) New starting compound: D-Ribulose 5-phosphate <=> L-3,4-Dihydroxybutan-2-one 4-phosphate. D-Ribulose 5-phosphate <=> L-3,4-Dihydroxybutan-2-one 4-phosphate + Formate (R07281, EC 4.1.99.12). Catalysed by 3,4-dihydroxy 2-butanone 4-phosphate synthase / GTP cyclohydrolase II: KET34_22620.
6) 5-Amino-6-(1-D-ribitylamino)uracil + L-3,4-Dihydroxybutan-2-one 4-phosphate <=> 6,7-Dimethyl-8-(D-ribityl)lumazine. 5-Amino-6-(1-D-ribitylamino)uracil + L-3,4-Dihydroxybutan-2-one 4-phosphate <=> 6,7-Dimethyl-8-(D-ribityl)lumazine + 2 H2O + Orthophosphate (R04457, EC 2.5.1.78). Catalysed by 6,7-dimethyl-8-ribityllumazine synthase: KET34_22615.
7) 6,7-Dimethyl-8-(D-ribityl)lumazine <=> Riboflavin. 2 6,7-Dimethyl-8-(D-ribityl)lumazine <=> Riboflavin + 5-Amino-6-(1-D-ribitylamino)uracil (R00066, EC 2.5.1.9). Catalysed by riboflavin synthase: ribE (KET34_22625).
8) Riboflavin <=> FMN. ATP + Riboflavin <=> ADP + FMN (R00549, EC 2.7.1.26). Catalysed by riboflavin kinase / FMN adenylyltransferase: KET34_12865.
9) FMN <=> FAD. ATP + FMN <=> Diphosphate + FAD (R00161, EC 2.7.7.2). Catalysed by riboflavin kinase / FMN adenylyltransferase: KET34_12865.

C5 isoprenoid biosynthesis, non-mevalonate pathway (module M00096, complete in this genome)
1) D-Glyceraldehyde 3-phosphate + Pyruvate <=> 1-Deoxy-D-xylulose 5-phosphate. Pyruvate + D-Glyceraldehyde 3-phosphate <=> 1-Deoxy-D-xylulose 5-phosphate + CO2 (R05636, EC 2.2.1.7). Catalysed by 1-deoxy-D-xylulose-5-phosphate synthase: dxs (KET34_22855).
2) 1-Deoxy-D-xylulose 5-phosphate <=> 2-C-Methyl-D-erythritol 4-phosphate. 2-C-Methyl-D-erythritol 4-phosphate + NADP+ <=> 1-Deoxy-D-xylulose 5-phosphate + NADPH + H+ (R05688, EC 1.1.1.267). Catalysed by 1-deoxy-D-xylulose-5-phosphate reductoisomerase: KET34_12805.
3) 2-C-Methyl-D-erythritol 4-phosphate <=> 4-(Cytidine 5'-diphospho)-2-C-methyl-D-erythritol. 2-C-Methyl-D-erythritol 4-phosphate + CTP <=> 4-(Cytidine 5'-diphospho)-2-C-methyl-D-erythritol + Diphosphate (R05633, EC 2.7.7.60). Catalysed by 2-C-methyl-D-erythritol 4-phosphate cytidylyltransferase: ispD (KET34_30800).
4) 4-(Cytidine 5'-diphospho)-2-C-methyl-D-erythritol <=> 2-Phospho-4-(cytidine 5'-diphospho)-2-C-methyl-D-erythritol. 4-(Cytidine 5'-diphospho)-2-C-methyl-D-erythritol + ATP <=> 2-Phospho-4-(cytidine 5'-diphospho)-2-C-methyl-D-erythritol + ADP (R05634, EC 2.7.1.148). Catalysed by 4-diphosphocytidyl-2-C-methyl-D-erythritol kinase: KET34_00180.
5) 2-Phospho-4-(cytidine 5'-diphospho)-2-C-methyl-D-erythritol <=> 2-C-Methyl-D-erythritol 2,4-cyclodiphosphate. 2-Phospho-4-(cytidine 5'-diphospho)-2-C-methyl-D-erythritol <=> 2-C-Methyl-D-erythritol 2,4-cyclodiphosphate + CMP (R05637, EC 4.6.1.12). Catalysed by 2-C-methyl-D-erythritol 2,4-cyclodiphosphate synthase: KET34_30795.
6) 2-C-Methyl-D-erythritol 2,4-cyclodiphosphate <=> 1-Hydroxy-2-methyl-2-butenyl 4-diphosphate. 2-C-Methyl-D-erythritol 2,4-cyclodiphosphate + 2 Reduced ferredoxin <=> 1-Hydroxy-2-methyl-2-butenyl 4-diphosphate + H2O + 2 Oxidized ferredoxin (R08689, EC 1.17.7.1). Catalysed by (E)-4-hydroxy-3-methylbut-2-enyl-diphosphate synthase: ispG (KET34_27820). Alternatively: 1-Hydroxy-2-methyl-2-butenyl 4-diphosphate + H2O + Oxidized flavodoxin <=> 2-C-Methyl-D-erythritol 2,4-cyclodiphosphate + Reduced flavodoxin (R10859, EC 1.17.7.3). Catalysed by (E)-4-hydroxy-3-methylbut-2-enyl-diphosphate synthase: ispG.
7) 1-Hydroxy-2-methyl-2-butenyl 4-diphosphate <=> Isopentenyl diphosphate. 1-Hydroxy-2-methyl-2-butenyl 4-diphosphate + 2 Reduced ferredoxin + 2 H+ <=> Isopentenyl diphosphate + 2 Oxidized ferredoxin + H2O (R05884, EC 1.17.7.4). Catalysed by 4-hydroxy-3-methylbut-2-en-1-yl diphosphate reductase: KET34_09775.
8) Isopentenyl diphosphate <=> Dimethylallyl diphosphate (R01123, EC 5.3.3.2). Catalysed by isopentenyl-diphosphate Delta-isomerase: fni (KET34_31500).

Heme biosynthesis, bacteria, glutamyl-tRNA => coproporphyrin III => heme (module M00926, complete in this genome)
1) L-Glutamyl-tRNA(Glu) <=> (S)-4-Amino-5-oxopentanoate. L-Glutamyl-tRNA(Glu) + NADPH + H+ <=> (S)-4-Amino-5-oxopentanoate + tRNA(Glu) + NADP+ (R04109, EC 1.2.1.70). Catalysed by glutamyl-tRNA reductase: KET34_27795.
2) (S)-4-Amino-5-oxopentanoate <=> 5-Aminolevulinate. 5-Aminolevulinate <=> (S)-4-Amino-5-oxopentanoate (R02272, EC 5.4.3.8). Catalysed by glutamate-1-semialdehyde 2,1-aminomutase: KET34_03730, KET34_15555, hemL (KET34_27765).
3) 5-Aminolevulinate <=> Porphobilinogen. 2 5-Aminolevulinate <=> Porphobilinogen + 2 H2O (R00036, EC 4.2.1.24). Catalysed by porphobilinogen synthase: hemB (KET34_27770).
4) Porphobilinogen <=> Hydroxymethylbilane. 4 Porphobilinogen + H2O <=> Hydroxymethylbilane + 4 Ammonia (R00084, EC 2.5.1.61). Catalysed by hydroxymethylbilane synthase: hemC (KET34_27780).
5) Hydroxymethylbilane <=> Uroporphyrinogen III. Hydroxymethylbilane <=> Uroporphyrinogen III + H2O (R03165, EC 4.2.1.75). Catalysed by uroporphyrinogen-III synthase: KET34_31875; uroporphyrinogen III methyltransferase / synthase: cobA (KET34_27775).
6) Uroporphyrinogen III <=> Coproporphyrinogen III. Uroporphyrinogen III <=> Coproporphyrinogen III + 4 CO2 (R03197, EC 4.1.1.37). Catalysed by uroporphyrinogen decarboxylase: hemE (KET34_11380).
7) Coproporphyrinogen III <=> Coproporphyrin III. Coproporphyrinogen III + 3 Oxygen <=> Coproporphyrin III + 3 Hydrogen peroxide (R04178, EC 1.3.3.15). Catalysed by protoporphyrinogen/coproporphyrinogen III oxidase: hemY (KET34_11390).
8) Coproporphyrin III <=> Fe-coproporphyrin III. Fe-coproporphyrin III + 2 H+ <=> Coproporphyrin III + Fe2+ (R11329, EC 4.99.1.9). Catalysed by protoporphyrin/coproporphyrin ferrochelatase: KET34_11385.
9) Fe-coproporphyrin III <=> Heme. Fe-coproporphyrin III + 2 Hydrogen peroxide <=> Heme + 2 CO2 + 4 H2O (R11522, EC 1.3.98.5). Catalysed by hydrogen peroxide-dependent heme synthase: KET34_26580, KET34_28630.

Lysine biosynthesis, DAP aminotransferase pathway, aspartate => lysine (module M00527, complete in this genome)
1) L-Aspartate <=> 4-Phospho-L-aspartate. Reaction R00480 (dapG, KET34_22955), as in step 1 of module M00017.
2) 4-Phospho-L-aspartate <=> L-Aspartate 4-semialdehyde. Reaction R02291 (asd), as in step 2 of module M00017.
3) L-Aspartate 4-semialdehyde <=> (2S,4S)-4-Hydroxy-2,3,4,5-tetrahydrodipicolinate. L-Aspartate 4-semialdehyde + Pyruvate <=> (2S,4S)-4-Hydroxy-2,3,4,5-tetrahydrodipicolinate + H2O (R10147, EC 4.3.3.7). Catalysed by 4-hydroxy-tetrahydrodipicolinate synthase: dapA (KET34_12910), dapA (KET34_20390).
4) (2S,4S)-4-Hydroxy-2,3,4,5-tetrahydrodipicolinate <=> 2,3,4,5-Tetrahydrodipicolinate. 2,3,4,5-Tetrahydrodipicolinate + NAD+ + H2O <=> (2S,4S)-4-Hydroxy-2,3,4,5-tetrahydrodipicolinate + NADH + H+ (R04198, EC 1.17.1.8). Catalysed by 4-hydroxy-tetrahydrodipicolinate reductase: KET34_22015. Alternatively: 2,3,4,5-Tetrahydrodipicolinate + NADP+ + H2O <=> (2S,4S)-4-Hydroxy-2,3,4,5-tetrahydrodipicolinate + NADPH + H+ (R04199, EC 1.17.1.8). Catalysed by 4-hydroxy-tetrahydrodipicolinate reductase: KET34_22015.
5) 2,3,4,5-Tetrahydrodipicolinate <=> LL-2,6-Diaminoheptanedioate. LL-2,6-Diaminoheptanedioate + 2-Oxoglutarate <=> 2,3,4,5-Tetrahydrodipicolinate + L-Glutamate + H2O (R07613, EC 2.6.1.83). Catalysed by LL-diaminopimelate aminotransferase: KET34_24065, KET34_25660.
6) LL-2,6-Diaminoheptanedioate <=> meso-2,6-Diaminoheptanedioate (R02735, EC 5.1.1.7). Catalysed by diaminopimelate epimerase: KET34_23520.
7) meso-2,6-Diaminoheptanedioate <=> L-Lysine. meso-2,6-Diaminoheptanedioate <=> L-Lysine + CO2 (R00451, EC 4.1.1.20). Catalysed by diaminopimelate decarboxylase: lysA (KET34_02735), lysA (KET34_22645).

Deoxyribonucleotide biosynthesis, ADP/GDP/CDP/UDP => dATP/dGTP/dCTP/dUTP (module M00053, complete in this genome)
1) ADP <=> dADP. dADP + Thioredoxin disulfide + H2O <=> Thioredoxin + ADP (R02017, EC 1.17.4.1). Catalysed by ribonucleoside-diphosphate reductase alpha chain: KET34_02820, nrdE (KET34_20680); ribonucleoside-diphosphate reductase beta chain: KET34_02815, nrdF (KET34_20685).
2) dADP <=> dATP. ATP + dADP <=> ADP + dATP (R01137, EC 2.7.4.6). Catalysed by nucleoside-diphosphate kinase: ndk (KET34_22155).
3) New starting compound: GDP <=> dGDP. dGDP + Thioredoxin disulfide + H2O <=> GDP + Thioredoxin (R02019, EC 1.17.4.1). Catalysed by ribonucleoside-diphosphate reductase alpha chain: KET34_02820, nrdE; ribonucleoside-diphosphate reductase beta chain: KET34_02815, nrdF.
4) dGDP <=> dGTP. ATP + dGDP <=> ADP + dGTP (R01857, EC 2.7.4.6). Catalysed by nucleoside-diphosphate kinase: ndk.
5) New starting compound: CDP <=> dCDP. dCDP + Thioredoxin disulfide + H2O <=> Thioredoxin + CDP (R02024, EC 1.17.4.1). Catalysed by ribonucleoside-diphosphate reductase alpha chain: KET34_02820, nrdE; ribonucleoside-diphosphate reductase beta chain: KET34_02815, nrdF.
6) dCDP <=> dCTP. ATP + dCDP <=> ADP + dCTP (R02326, EC 2.7.4.6). Catalysed by nucleoside-diphosphate kinase: ndk.
7) New starting compound: UDP <=> dUDP. dUDP + Thioredoxin disulfide + H2O <=> Thioredoxin + UDP (R02018, EC 1.17.4.1). Catalysed by ribonucleoside-diphosphate reductase alpha chain: KET34_02820, nrdE; ribonucleoside-diphosphate reductase beta chain: KET34_02815, nrdF.
8) dUDP <=> dUTP. ATP + dUDP <=> ADP + dUTP (R02331, EC 2.7.4.6). Catalysed by nucleoside-diphosphate kinase: ndk.

PreQ1 biosynthesis, GTP => 7-Aminomethyl-7-deazaguanine (module M00988, complete in this genome)
1) GTP <=> Formamidopyrimidine nucleoside triphosphate. Reaction R00428 (folE, KET34_28220), as in step 1 of module M00126.
2) Formamidopyrimidine nucleoside triphosphate <=> 2,5-Diaminopyrimidine nucleoside triphosphate. Reaction R05046 (folE, KET34_28220), as in step 2 of module M00126.
3) 2,5-Diaminopyrimidine nucleoside triphosphate <=> 2,5-Diamino-6-(5'-triphosphoryl-3',4'-trihydroxy-2'-oxopentyl)-amino-4-oxopyrimidine. Reaction R05048 (folE, KET34_28220), as in step 3 of module M00126.
4) 2,5-Diamino-6-(5'-triphosphoryl-3',4'-trihydroxy-2'-oxopentyl)-amino-4-oxopyrimidine <=> 7,8-Dihydroneopterin 3'-triphosphate. Reaction R04639 (folE, KET34_28220), as in step 4 of module M00126.
5) 7,8-Dihydroneopterin 3'-triphosphate <=> 6-Carboxy-5,6,7,8-tetrahydropterin. 7,8-Dihydroneopterin 3'-triphosphate + H2O <=> 6-Carboxy-5,6,7,8-tetrahydropterin + Acetaldehyde + Triphosphate (R09959, EC 4.1.2.50). Catalysed by 6-pyruvoyltetrahydropterin/6-carboxytetrahydropterin synthase: queD (KET34_06685).
6) 6-Carboxy-5,6,7,8-tetrahydropterin <=> 7-Carboxy-7-carbaguanine. 6-Carboxy-5,6,7,8-tetrahydropterin <=> 7-Carboxy-7-carbaguanine + Ammonia (R10002, EC 4.3.99.3). Catalysed by 7-carboxy-7-deazaguanine synthase: queE (KET34_06680).
7) 7-Carboxy-7-carbaguanine <=> 7-Cyano-7-carbaguanine. 2 ATP + Ammonia + 7-Carboxy-7-carbaguanine <=> 2 AMP + 2 Diphosphate + 7-Cyano-7-carbaguanine (R09978, EC 6.3.4.20). Catalysed by 7-cyano-7-deazaguanine synthase: queC (KET34_06690).
8) 7-Cyano-7-carbaguanine <=> 7-Aminomethyl-7-carbaguanine. 7-Aminomethyl-7-carbaguanine + 2 NADP+ <=> 7-Cyano-7-carbaguanine + 2 NADPH + 2 H+ (R07605, EC 1.7.1.13). Catalysed by 7-cyano-7-deazaguanine reductase: queF (KET34_06675).

Shikimate pathway, phosphoenolpyruvate + erythrose-4P => chorismate (module M00022, complete in this genome)
1) Phosphoenolpyruvate + D-Erythrose 4-phosphate <=> 2-Dehydro-3-deoxy-D-arabino-heptonate 7-phosphate. Phosphoenolpyruvate + D-Erythrose 4-phosphate + H2O <=> 2-Dehydro-3-deoxy-D-arabino-heptonate 7-phosphate + Orthophosphate (R01826, EC 2.5.1.54). Catalysed by 3-deoxy-7-phosphoheptulonate synthase: aroF (KET34_09780); 3-deoxy-7-phosphoheptulonate synthase / chorismate mutase: KET34_14915.
2) 2-Dehydro-3-deoxy-D-arabino-heptonate 7-phosphate <=> 3-Dehydroquinate. 2-Dehydro-3-deoxy-D-arabino-heptonate 7-phosphate <=> 3-Dehydroquinate + Orthophosphate (R03083, EC 4.2.3.4). Catalysed by 3-dehydroquinate synthase: aroB (KET34_22140).
3) 3-Dehydroquinate <=> 3-Dehydroshikimate. 3-Dehydroquinate <=> 3-Dehydroshikimate + H2O (R03084, EC 4.2.1.10). Catalysed by 3-dehydroquinate dehydratase II: aroQ (KET34_22970).
4) 3-Dehydroshikimate <=> Shikimate. Shikimate + NADP+ <=> 3-Dehydroshikimate + NADPH + H+ (R02413, EC 1.1.1.25). Catalysed by shikimate dehydrogenase: aroE (KET34_24720).
5) Shikimate <=> Shikimate 3-phosphate. ATP + Shikimate <=> ADP + Shikimate 3-phosphate (R02412, EC 2.7.1.71). Catalysed by shikimate kinase: KET34_23705.
6) Shikimate 3-phosphate <=> 5-O-(1-Carboxyvinyl)-3-phosphoshikimate. Phosphoenolpyruvate + Shikimate 3-phosphate <=> Orthophosphate + 5-O-(1-Carboxyvinyl)-3-phosphoshikimate (R03460, EC 2.5.1.19). Catalysed by 3-phosphoshikimate 1-carboxyvinyltransferase: aroA (KET34_23695).
7) 5-O-(1-Carboxyvinyl)-3-phosphoshikimate <=> Chorismate. 5-O-(1-Carboxyvinyl)-3-phosphoshikimate <=> Chorismate + Orthophosphate (R01714, EC 4.2.3.5). Catalysed by chorismate synthase: aroC (KET34_22145).

UDP-MurNAc biosynthesis, Fru-6P => UDP-MurNAc (module M00995, complete in this genome)
1) D-Fructose 6-phosphate <=> D-Glucosamine 6-phosphate. L-Glutamine + D-Fructose 6-phosphate <=> L-Glutamate + D-Glucosamine 6-phosphate (R00768, EC 2.6.1.16). Catalysed by glutamine---fructose-6-phosphate transaminase (isomerizing): KET34_16495, glmS (KET34_30350).
2) D-Glucosamine 6-phosphate <=> alpha-D-Glucosamine 1-phosphate. alpha-D-Glucosamine 1-phosphate <=> D-Glucosamine 6-phosphate (R02060, EC 5.4.2.10). Catalysed by phosphoglucosamine mutase: KET34_30355.
3) alpha-D-Glucosamine 1-phosphate <=> N-Acetyl-alpha-D-glucosamine 1-phosphate. Acetyl-CoA + alpha-D-Glucosamine 1-phosphate <=> CoA + N-Acetyl-alpha-D-glucosamine 1-phosphate (R05332, EC 2.3.1.157). Catalysed by bifunctional UDP-N-acetylglucosamine pyrophosphorylase / glucosamine-1-phosphate N-acetyltransferase: glmU (KET34_00195).
4) N-Acetyl-alpha-D-glucosamine 1-phosphate <=> UDP-N-acetyl-alpha-D-glucosamine. UTP + N-Acetyl-alpha-D-glucosamine 1-phosphate <=> Diphosphate + UDP-N-acetyl-alpha-D-glucosamine (R00416, EC 2.7.7.23). Catalysed by bifunctional UDP-N-acetylglucosamine pyrophosphorylase / glucosamine-1-phosphate N-acetyltransferase: glmU.
5) UDP-N-acetyl-alpha-D-glucosamine <=> UDP-N-acetyl-3-(1-carboxyvinyl)-D-glucosamine. Phosphoenolpyruvate + UDP-N-acetyl-alpha-D-glucosamine <=> UDP-N-acetyl-3-(1-carboxyvinyl)-D-glucosamine + Orthophosphate (R00660, EC 2.5.1.7). Catalysed by UDP-N-acetylglucosamine 1-carboxyvinyltransferase: KET34_00605, murA (KET34_24160), murA (KET34_31340).
6) UDP-N-acetyl-3-(1-carboxyvinyl)-D-glucosamine <=> UDP-N-acetylmuramate. UDP-N-acetylmuramate + NAD+ <=> UDP-N-acetyl-3-(1-carboxyvinyl)-D-glucosamine + NADH + H+ (R03191, EC 1.3.1.98). Catalysed by UDP-N-acetylmuramate dehydrogenase: murB (KET34_16290), murB (KET34_24165). Alternatively: UDP-N-acetylmuramate + NADP+ <=> UDP-N-acetyl-3-(1-carboxyvinyl)-D-glucosamine + NADPH + H+ (R03192, EC 1.3.1.98). Catalysed by UDP-N-acetylmuramate dehydrogenase: murB.

Pyrimidine degradation, uracil => beta-alanine, thymine => 3-aminoisobutanoate (module M00046, complete in this genome)
1) Uracil <=> 5,6-Dihydrouracil. 5,6-Dihydrouracil + NAD+ <=> Uracil + NADH + H+ (R00977, EC 1.3.1.1). Catalysed by dihydropyrimidine dehydrogenase (NAD+) subunit PreT: KET34_31600; dihydropyrimidine dehydrogenase (NAD+) subunit PreA: preA (KET34_31595).
2) 5,6-Dihydrouracil <=> 3-Ureidopropionate. 5,6-Dihydrouracil + H2O <=> 3-Ureidopropionate (R02269, EC 3.5.2.2). Catalysed by dihydropyrimidinase: hydA (KET34_31590).
3) 3-Ureidopropionate <=> beta-Alanine. 3-Ureidopropionate + H2O <=> beta-Alanine + CO2 + Ammonia (R00905, EC 3.5.1.6). Catalysed by beta-ureidopropionase: KET34_31605.
4) New starting compound: Thymine <=> (R)-5,6-Dihydrothymine. (R)-5,6-Dihydrothymine + NAD+ <=> Thymine + NADH + H+ (R11026, EC 1.3.1.1). Catalysed by dihydropyrimidine dehydrogenase (NAD+) subunit PreT: KET34_31600; dihydropyrimidine dehydrogenase (NAD+) subunit PreA: preA.
5) (R)-5,6-Dihydrothymine <=> (R)-3-Ureidoisobutyrate. (R)-5,6-Dihydrothymine + H2O <=> (R)-3-Ureidoisobutyrate (R03055, EC 3.5.2.2). Catalysed by dihydropyrimidinase: hydA.
6) (R)-3-Ureidoisobutyrate <=> (R)-3-Amino-2-methylpropanoate. (R)-3-Ureidoisobutyrate + H2O <=> (R)-3-Amino-2-methylpropanoate + CO2 + Ammonia (R04666, EC 3.5.1.6). Catalysed by beta-ureidopropionase: KET34_31605.

Lycopene biosynthesis, geranylgeranyl-PP => lycopene (module M00097, complete in this genome)
1) Geranylgeranyl diphosphate <=> Prephytoene diphosphate. 2 Geranylgeranyl diphosphate <=> Diphosphate + Prephytoene diphosphate (R02065, EC 2.5.1.32). Catalysed by 15-cis-phytoene synthase: KET34_31525.
2) Prephytoene diphosphate <=> 15-cis-Phytoene. Prephytoene diphosphate <=> Diphosphate + 15-cis-Phytoene (R04218, EC 2.5.1.32). Catalysed by 15-cis-phytoene synthase: KET34_31525.
3) 15-cis-Phytoene <=> 15,9'-dicis-Phytofluene. Reaction R09653. No gene is listed for this step.
4) 15,9'-dicis-Phytofluene <=> 9,15,9'-tricis-zeta-Carotene. Reaction R09654. No gene is listed for this step.
5) 9,15,9'-tricis-zeta-Carotene <=> 9,9'-dicis-zeta-Carotene. Reaction R09655. No gene is listed for this step.
6) 9,9'-dicis-zeta-Carotene <=> 7,9,9'-tricis-Neurosporene. Reaction R09656. No gene is listed for this step.
7) 7,9,9'-tricis-Neurosporene <=> 7,9,7',9'-tetracis-Lycopene. Reaction R09658. No gene is listed for this step.
8) 7,9,7',9'-tetracis-Lycopene <=> Lycopene. Reaction R07512. No gene is listed for this step.
9) From the product of step 2: 15-cis-Phytoene <=> all-trans-Phytofluene. 15-cis-Phytoene + Acceptor <=> all-trans-Phytofluene + Reduced acceptor (R09692, EC 1.3.99.28, 1.3.99.29, 1.3.99.31). Catalysed by phytoene desaturase: crtI (KET34_31530), crtI (KET34_31535).
10) all-trans-Phytofluene <=> all-trans-zeta-Carotene. all-trans-Phytofluene + Acceptor <=> all-trans-zeta-Carotene + Reduced acceptor (R04787, EC 1.3.99.28, 1.3.99.29, 1.3.99.31). Catalysed by phytoene desaturase: crtI.
11) all-trans-zeta-Carotene <=> all-trans-Neurosporene. all-trans-zeta-Carotene + Reduced acceptor + Oxygen <=> all-trans-Neurosporene + 2 H2O + Acceptor (R04798, EC 1.3.99.26, 1.3.99.28, 1.3.99.31). Catalysed by phytoene desaturase: crtI.
12) all-trans-Neurosporene <=> Lycopene. all-trans-Neurosporene + Reduced acceptor + Oxygen <=> Lycopene + Acceptor + 2 H2O (R04800, EC 1.3.99.26, 1.3.99.31). Catalysed by phytoene desaturase: crtI.

Pyrimidine deoxyribonucleotide biosynthesis, UDP => dTTP (module M00938, complete in this genome)
1) UDP <=> dUDP. Reaction R02018 (KET34_02820, nrdE, KET34_02815, nrdF), as in step 7 of module M00053.
2) dUDP <=> dUTP. Reaction R02331 (ndk), as in step 8 of module M00053.
3) dUTP <=> dUMP. dUTP + H2O <=> dUMP + Diphosphate (R02100, EC 3.6.1.23). Catalysed by dUTP diphosphatase: dut (KET34_12890).
4) dUMP <=> dTMP. dUMP + 5,10-Methylenetetrahydrofolate <=> Dihydrofolate + dTMP (R02101, EC 2.1.1.45). Catalysed by thymidylate synthase: thyA (KET34_20900).
5) dTMP <=> dTDP. ATP + dTMP <=> ADP + dTDP (R02094, EC 2.7.4.9). Catalysed by dTMP kinase: KET34_00095.
6) dTDP <=> dTTP. ATP + dTDP <=> ADP + dTTP (R02093, EC 2.7.4.6). Catalysed by nucleoside-diphosphate kinase: ndk.

Ornithine biosynthesis, glutamate => ornithine (module M00028, complete in this genome)
1) L-Glutamate <=> N-Acetyl-L-glutamate. Acetyl-CoA + L-Glutamate <=> CoA + N-Acetyl-L-glutamate (R00259, EC 2.3.1.1). Catalysed by amino-acid N-acetyltransferase: KET34_24600; glutamate N-acetyltransferase / amino-acid N-acetyltransferase: argJ (KET34_31075).
2) N-Acetyl-L-glutamate <=> N-Acetyl-L-glutamate 5-phosphate. ATP + N-Acetyl-L-glutamate <=> ADP + N-Acetyl-L-glutamate 5-phosphate (R02649, EC 2.7.2.8). Catalysed by acetylglutamate kinase: argB (KET34_31070).
3) N-Acetyl-L-glutamate 5-phosphate <=> N-Acetyl-L-glutamate 5-semialdehyde. N-Acetyl-L-glutamate 5-semialdehyde + Orthophosphate + NADP+ <=> N-Acetyl-L-glutamate 5-phosphate + NADPH + H+ (R03443, EC 1.2.1.38). Catalysed by N-acetyl-gamma-glutamyl-phosphate reductase: KET34_31080.
4) N-Acetyl-L-glutamate 5-semialdehyde <=> N-Acetylornithine. N-Acetylornithine + 2-Oxoglutarate <=> N-Acetyl-L-glutamate 5-semialdehyde + L-Glutamate (R02283, EC 2.6.1.11). Catalysed by acetylornithine/N-succinyldiaminopimelate aminotransferase: KET34_31065.
5) N-Acetylornithine <=> L-Ornithine. N-Acetylornithine + L-Glutamate <=> L-Ornithine + N-Acetyl-L-glutamate (R02282, EC 2.3.1.35). Catalysed by glutamate N-acetyltransferase / amino-acid N-acetyltransferase: argJ.

Guanine ribonucleotide biosynthesis, IMP => GDP,GTP (module M00050, complete in this genome)
1) IMP <=> Xanthosine 5'-phosphate. IMP + NAD+ + H2O <=> Xanthosine 5'-phosphate + NADH + H+ (R01130, EC 1.1.1.205). Catalysed by IMP dehydrogenase: guaB (KET34_00420).
2) Xanthosine 5'-phosphate <=> GMP. ATP + Xanthosine 5'-phosphate + Ammonia <=> AMP + Diphosphate + GMP (R01230, EC 6.3.5.2). Catalysed by GMP synthase (glutamine-hydrolysing): guaA (KET34_03815). Alternatively: ATP + Xanthosine 5'-phosphate + L-Glutamine + H2O <=> AMP + Diphosphate + GMP + L-Glutamate (R01231, EC 6.3.5.2). Catalysed by GMP synthase (glutamine-hydrolysing): guaA.
3) GMP <=> GDP. ATP + GMP <=> ADP + GDP (R00332, EC 2.7.4.8). Catalysed by guanylate kinase: gmk (KET34_23500).
4) GDP <=> GTP. ATP + GDP <=> ADP + GTP (R00330, EC 2.7.4.6). Catalysed by nucleoside-diphosphate kinase: ndk.

Pyrimidine ribonucleotide biosynthesis, UMP => UDP/UTP,CDP/CTP (module M00052, complete in this genome)
1) UMP <=> UDP. ATP + UMP <=> ADP + UDP (R00158, EC 2.7.4.22). Catalysed by uridylate kinase: KET34_12785.
2) UDP <=> UTP. ATP + UDP <=> ADP + UTP (R00156, EC 2.7.4.6). Catalysed by nucleoside-diphosphate kinase: ndk.
3) UTP <=> CTP. ATP + UTP + Ammonia <=> ADP + Orthophosphate + CTP (R00571, EC 6.3.4.2). Catalysed by CTP synthase: KET34_00590. Alternatively: ATP + UTP + L-Glutamine + H2O <=> ADP + Orthophosphate + CTP + L-Glutamate (R00573, EC 6.3.4.2). Catalysed by CTP synthase: KET34_00590.
4) CTP <=> CDP. ATP + CDP <=> ADP + CTP (R00570, EC 2.7.4.6). Catalysed by nucleoside-diphosphate kinase: ndk.

NAD biosynthesis, aspartate => quinolinate => NAD (module M00115, complete in this genome)
1) L-Aspartate <=> Iminoaspartate. L-Aspartate + Oxygen <=> Iminoaspartate + Hydrogen peroxide (R00481, EC 1.4.3.16). Catalysed by L-aspartate oxidase: nadB (KET34_00310).
2) Iminoaspartate <=> Quinolinate. Quinolinate + 2 H2O + Orthophosphate <=> Iminoaspartate + Glycerone phosphate (R04292, EC 2.5.1.72). Catalysed by quinolinate synthase: nadA (KET34_00305).
3) Quinolinate <=> Nicotinate D-ribonucleotide. Nicotinate D-ribonucleotide + Diphosphate + CO2 <=> Quinolinate + 5-Phospho-alpha-D-ribose 1-diphosphate (R03348, EC 2.4.2.19). Catalysed by nicotinate-nucleotide pyrophosphorylase (carboxylating): nadC (KET34_00315).
4) Nicotinate D-ribonucleotide <=> Deamino-NAD+. ATP + Nicotinate D-ribonucleotide <=> Diphosphate + Deamino-NAD+ (R03005, EC 2.7.7.18). Catalysed by nicotinate-nucleotide adenylyltransferase: KET34_24710.
5) Deamino-NAD+ <=> NAD+. ATP + Deamino-NAD+ + Ammonia <=> AMP + Diphosphate + NAD+ (R00189, EC 6.3.1.5). Catalysed by NAD+ synthase: nadE (KET34_03470).
